GCA_014931415.1 (dienerlab/2026_strain_course): Calvin-Benson-Bassham cycle
Organism: an organism or community that the file does not name
25 reactions and 9 genes.

1. D-Fructose-1,6-bisphosphate 1-phosphohydrolase, EC 3.1.3.11
   H2O + D-fructose-1,6-bisphosphate → Phosphate + D-fructose-6-phosphate  (cytosol)
   Genes: CP063121_1_1265 or CP063121_1_513
   KEGG R00762; MetaNetX MNXR106670

2. D-Fructose 6-phosphate:D-glyceraldehyde-3-phosphate glycolaldehyde transferase, EC 2.2.1.1
   D-fructose-6-phosphate + Glyceraldehyde3-phosphate ⇌ D-Xylulose5-phosphate + D-Erythrose4-phosphate  (cytosol)
   Genes: CP063121_1_136
   KEGG R01067; MetaNetX MNXR106812

3. D-Ribulose-5-phosphate 3-epimerase, EC 5.1.3.1
   D-Ribulose5-phosphate ⇌ D-Xylulose5-phosphate  (cytosol)
   Genes: CP063121_1_651
   KEGG R01529; MetaNetX MNXR104083

4. Sedoheptulose-7-phosphate:D-glyceraldehyde-3-phosphate glycolaldehyde transferase, EC 2.2.1.1
   Glyceraldehyde3-phosphate + Sedoheptulose7-phosphate ⇌ ribose-5-phosphate + D-Xylulose5-phosphate  (cytosol)
   Genes: CP063121_1_136
   MetaNetX MNXR107105

5. D-ribose-5-phosphate aldose-ketose-isomerase, EC 5.3.1.6
   ribose-5-phosphate ⇌ D-Ribulose5-phosphate  (cytosol)
   Genes: CP063121_1_466
   MetaNetX MNXR106809

6. D-ribose-5-phosphate aldose-ketose-isomerase, EC 5.3.1.6
   alpha-D-Ribose 5-phosphate ⇌ D-Ribulose5-phosphate  (cytosol)
   Genes: CP063121_1_466

7. sedoheptulose-7-phosphate:D-glyceraldehyde-3-phosphate glycolaldehydetransferase, EC 2.2.1.1
   ribose-5-phosphate + Aminofructose 6-phosphate ⇌ Sedoheptulose7-phosphate + Iminoerythrose 4-phosphate  (cytosol)
   Genes: CP063121_1_136
   MetaNetX MNXR110376

8. D-Sedoheptulose-7-phosphate:thiamin diphosphate glycolaldehydetransferase, EC 2.2.1.1
   TPP + Sedoheptulose7-phosphate ⇌ ribose-5-phosphate + 2-(1,2-Dihydroxyethyl)-TPP  (cytosol)
   Genes: CP063121_1_136
   MetaNetX MNXR110600

9. D-xylulose-5-phosphate:thiamin diphosphate glycolaldehydetransferase, EC 2.2.1.1
   TPP + D-Xylulose5-phosphate ⇌ Glyceraldehyde3-phosphate + 2-(1,2-Dihydroxyethyl)-TPP  (cytosol)
   Genes: CP063121_1_136
   KEGG R06861; MetaNetX MNXR110598

10. D-glyceraldehyde-3-phosphate aldose-ketose-isomerase, EC 5.3.1.1
   Glyceraldehyde3-phosphate ⇌ Glycerone-phosphate  (cytosol)
   Genes: CP063121_1_620
   KEGG R01015; MetaNetX MNXR104918

11. D-fructose-1,6-bisphosphate D-glyceraldehyde-3-phosphate-lyase (glycerone-phosphate-forming), EC 4.1.2.13
   D-fructose-1,6-bisphosphate ⇌ Glycerone-phosphate + Glyceraldehyde3-phosphate  (cytosol)
   Genes: CP063121_1_741
   KEGG R01068; MetaNetX MNXR99459

12. Sedoheptulose 1,7-bisphosphate D-glyceraldehyde-3-phosphate-lyase, EC 4.1.2.13
   Sedoheptulose 1,7-bisphosphate ⇌ Glycerone-phosphate + D-Erythrose4-phosphate  (cytosol)
   Genes: CP063121_1_741
   KEGG R01829; MetaNetX MNXR99461

13. D-Fructose 1-phosphate D-glyceraldehyde-3-phosphate-lyase, EC 4.1.2.13
   D-fructose-1-phosphate ⇌ Glycerone-phosphate + D-Glyceraldehyde  (cytosol)
   Genes: CP063121_1_741
   KEGG R02568; MetaNetX MNXR99460

14. beta-D-fructose-1,6-bisphosphate D-glyceraldehyde-3-phosphate-lyase (glycerone-phosphate-forming), EC 4.1.2.13
   1,6-di-O-phosphonato-beta-D-fructofuranose ⇌ Glycerone-phosphate + Glyceraldehyde3-phosphate  (cytosol)
   Genes: CP063121_1_741

15. D-Glyceraldehyde-3-phosphate:NAD+ oxidoreductase(phosphorylating), EC 1.2.1.12
   Phosphate + NAD + Glyceraldehyde3-phosphate ⇌ H+ + NADH + 1,3-Bisphospho-D-glycerate  (cytosol)
   Genes: CP063121_1_1816
   KEGG R01061; MetaNetX MNXR100040

16. D-Glyceraldehyde-3-phosphate:NADP+ oxidoreductase(phosphorylating), EC 1.2.1.13
   H+ + NADPH + 1,3-Bisphospho-D-glycerate → Phosphate + NADP + Glyceraldehyde3-phosphate  (cytosol)
   Genes: CP063121_1_1816
   KEGG R01063; MetaNetX MNXR100041

17. Sedoheptulose-7-phosphate:D-glyceraldehyde-3-phosphate glycolaldehyde transferase, EC 2.2.1.1
   Glyceraldehyde3-phosphate + Sedoheptulose7-phosphate ⇌ D-Xylulose5-phosphate + alpha-D-Ribose 5-phosphate  (cytosol)
   Genes: CP063121_1_136

18. beta-D-Fructose 6-phosphate:D-glyceraldehyde-3-phosphate glycolaldehyde transferase, EC 2.2.1.1
   Glyceraldehyde3-phosphate + 6-O-phosphonato-beta-D-fructofuranose ⇌ D-Xylulose5-phosphate + D-Erythrose4-phosphate  (cytosol)
   Genes: CP063121_1_136

19. sedoheptulose-7-phosphate:D-glyceraldehyde-3-phosphate glycolaldehydetransferase, EC 2.2.1.1
   Aminofructose 6-phosphate + alpha-D-Ribose 5-phosphate ⇌ Sedoheptulose7-phosphate + Iminoerythrose 4-phosphate  (cytosol)
   Genes: CP063121_1_136

20. D-Sedoheptulose-7-phosphate:thiamin diphosphate glycolaldehydetransferase, EC 2.2.1.1
   TPP + Sedoheptulose7-phosphate ⇌ 2-(1,2-Dihydroxyethyl)-TPP + alpha-D-Ribose 5-phosphate  (cytosol)
   Genes: CP063121_1_136

21. ATP:3-phospho-D-glycerate 1-phosphotransferase, EC 2.7.2.3
   ATP + 3-Phosphoglycerate ⇌ ADP + 1,3-Bisphospho-D-glycerate  (cytosol)
   Genes: CP063121_1_742
   KEGG R01512; MetaNetX MNXR102538

22. Sedoheptulose 1,7-bisphosphate 1-phosphohydrolase, EC 3.1.3.37
   H2O + Sedoheptulose 1,7-bisphosphate → Phosphate + Sedoheptulose7-phosphate  (cytosol)
   Genes: CP063121_1_513
   KEGG R01845; MetaNetX MNXR104279

23. beta-D-Fructose 1,6-bisphosphate 1-phosphohydrolase, EC 3.1.3.11
   H2O + 1,6-di-O-phosphonato-beta-D-fructofuranose → Phosphate + 6-O-phosphonato-beta-D-fructofuranose  (cytosol)
   Genes: CP063121_1_1265 or CP063121_1_513

24. Fructose-bisphosphatase, EC 3.1.3.11
   H2O + 1,6-di-O-phosphonato-beta-D-fructofuranose → Phosphate + D-fructose-6-phosphate  (cytosol)
   Genes: CP063121_1_1265 or CP063121_1_513

25. Ribulose Phosphate 3 Epimerase, EC 5.1.3.1
   L-ribulose-5-phosphate ⇌ L-Xylulose 5-phosphate  (cytosol)
   Genes: CP063121_1_651